One subsystem of SRR9274829.asm1 (Gibbons-Lab/2021_microbiome_course_data), a genome-scale metabolic model of an organism or community that the file does not name: 10 reactions and 1 gene.
The model file names no subsystems; reactions are grouped by the subsystem or pathway that their identifiers have in BiGG, VMH, KEGG or MetaCyc, so a group may be only a fragment of its pathway.

reaction | equation | compartment | EC | gene rule | PMID
TNT nitroreductase 4 Hydroxylamino 2 6 dinitrotoluene | H+ + 2 NADPH + 2 4 6 Trinitrotoluene -> 4 Hydroxylamino 2 6 dinitrotoluene + H2O + 2 NADP+ | cytosol | - | k141_16_15 | -
2 4 6 dinitrotoluene meisenheimer dihydrideTNT derived hydroxylamines condensation | 4 Hydroxylamino 2 6 dinitrotoluene + 2 4 6 trinitrotoluene Meisenheimer dihydride complex -> N N bis 3 5 dinitrotolyl amine + H2O + Nitrite | cytosol | - | none (spontaneous) | -
N N bis 3 5 dinitrotolyl  amine extrusion pump | N N bis 3 5 dinitrotolyl amine [cytosol] + H+ [periplasm] -> N N bis 3 5 dinitrotolyl amine [extracellular space] + H+ [cytosol] | several | - | - | -
TNT nitroreductase 4 Hydroxylamino 2 6 dinitrotoluene | H+ + 2 NADH + 2 4 6 Trinitrotoluene -> 4 Hydroxylamino 2 6 dinitrotoluene + H2O + 2 NAD+ | cytosol | - | k141_16_15 | -
TNT nitroreductase 2 Hydroxylamino 4 6 dinitrotoluene | H+ + 2 NADPH + 2 4 6 Trinitrotoluene -> 2 Hydroxylamino 4 6 dinitrotoluene + H2O + 2 NADP+ | cytosol | - | k141_16_15 | -
2 4 6 dinitrotoluene meisenheimer dihydrideTNT derived hydroxylamines condensation | 2 Hydroxylamino 4 6 dinitrotoluene + 2 4 6 trinitrotoluene Meisenheimer dihydride complex -> N 2 methyl 3 5 dinitrophenyl 4 methyl 3 5 dinitroaniline + H2O + Nitrite | cytosol | - | none (spontaneous) | -
N  2 methyl 3 5 dinitrophenyl  4 methyl 3 5 dinitroaniline extrusion pump | N 2 methyl 3 5 dinitrophenyl 4 methyl 3 5 dinitroaniline [cytosol] + H+ [periplasm] -> N 2 methyl 3 5 dinitrophenyl 4 methyl 3 5 dinitroaniline [extracellular space] + H+ [cytosol] | several | - | - | -
TNT nitroreductase 2 Hydroxylamino 4 6 dinitrotoluene | H+ + 2 NADH + 2 4 6 Trinitrotoluene -> 2 Hydroxylamino 4 6 dinitrotoluene + H2O + 2 NAD+ | cytosol | - | k141_16_15 | -
TNT nitroreductase Meisenheimer monohydride complex forming | H+ + NADPH + 2 2 4 6 Trinitrotoluene -> NADP+ + 2 2 4 6 Trinitrotoluene Meisenheimer monohydride complex | cytosol | - | - | -
TNT nitroreductase Meisenheimer dihydride complex forming | H+ + NADPH + 2 2 4 6 Trinitrotoluene Meisenheimer monohydride complex -> NADP+ + 2 2 4 6 trinitrotoluene Meisenheimer dihydride complex | cytosol | - | - | -

Subsystem: Xenobiotic tolerance